Cationic antimicrobial peptide (CAMP) resistance - Bacillus pumilus SH-B9
KEGG pathway bpus01503
Organism: Bacillus pumilus SH-B9 (Prokaryotes > Bacteria > Bacilli > Bacillus)
The steps and any description are KEGG's general ones. This genome's genes are matched to them by orthology.
Class: Human Diseases > Drug resistance: antimicrobial

Interactions and regulation (reference wiring, genes placed by orthology):
  Key: -> activation, -| inhibition, => induced expression, =| repressed expression, --- binding, -+- dissociation, ..> indirect effect, -/- lost interaction, ... state change.
  UP12_12450 [dltD] --- UP12_12460 [dltB]
  UP12_12455 [dltC] --- D-Alanine

Genes:
  UP12_00935: N-acetylmuramoyl-L-alanine amidase [K01448; EC 3.5.1.28]
  UP12_12560: N-acetylmuramoyl-L-alanine amidase [K01448; EC 3.5.1.28]
  UP12_12070: N-acetylmuramoyl-L-alanine amidase [K01448; EC 3.5.1.28]
  UP12_16675: N-acetylmuramoyl-L-alanine amidase [K01448; EC 3.5.1.28]
  UP12_08475: N-acetylmuramoyl-L-alanine amidase [K01448; EC 3.5.1.28]
  UP12_06265: serine protease [K04771; EC 3.4.21.107]
  UP12_15495: serine protease [K04771; EC 3.4.21.107]
  UP12_12465: alanine-phosphoribitol ligase [K03367; EC 6.1.1.13]
  UP12_12460: alanine transporter [K03739]
  UP12_12455: alanine-phosphoribitol ligase [K14188; EC 6.1.1.13]
  UP12_12450: alanine transporter [K03740]
  UP12_04255: phosphatidylglycerol lysyltransferase [K14205; EC 2.3.2.3]
